One subsystem of 34073.0 (lanl/friendlyNets), a genome-scale metabolic model of Variovorax paradoxus: 5 reactions and 8 genes.
The model file names no subsystems; reactions are grouped by the subsystem or pathway that their identifiers have in BiGG, VMH, KEGG or MetaCyc, so a group may be only a fragment of its pathway.

reaction | equation | compartment | EC | gene rule | PMID
Phosphonoacetate phosphonohydrolase | Fosfonet + H2O -> Phosphate + Acetate | cytosol | 3.11.1.2 | UKI10504.1 | -
(2-Aminoethyl)phosphonate:pyruvate aminotransferase | Ciliatine + Pyruvate <-> L-Alanine + Phosphonoacetaldehyde | cytosol | 2.6.1.37 | UKI10499.1 | -
2-Phosphonoacetaldehyde phosphonohydrolase | Phosphonoacetaldehyde + H2O -> Phosphate + H+ + Acetaldehyde | cytosol | 3.11.1.1 | UKI09829.1 | -
ATP:methylphosphonate 5-triphosphoribosyltransferase | (methyl)phosphonate + ATP -> RPnTP + Adenine | cytosol | 2.7.8.37 | UKI09284.1 or UKI09282.1 or UKI09283.1 or UKI09287.1 | -
RXN0-6733 | H2O + RPnTP -> 1-O-(methylphosphinato)-5-O-phosphonato-alpha-D-ribofuranose + PPi + 2 H+ | cytosol | 3.6.1.63 | UKI09288.1 | -

Subsystem: Phosphonate and phosphinate metabolism